# 2-Oxocarboxylic acid metabolism - Thermococcus aggregans
KEGG pathway tagg01210
Organism: Thermococcus aggregans (Prokaryotes > Archaea > Methanobacteriota > Thermococcus)
Genes are placed on KEGG's reference pathway by orthology. The organism may not use every step.
Only part of this genome's gene assignments is listed here.
Class: Pathway map

2-Oxocarboxylic acids, also called 2-oxo acids and alpha-keto acids, are the most elementary set of metabolites that includes pyruvate (2-oxopropanoate), 2-oxobutanoate, oxaloacetate (2-oxosuccinate) and 2-oxoglutarate. This diagram illustrates the architecture of chain extension and modification reaction modules for 2-oxocarboxylic acids. The chain extension module RM001 is a tricarboxylic pathway where acetyl-CoA derived carbon is used to extend the chain length by one. The chain modification modules RM002 (including RM032) and RM033, together with a reductive amination step (RC00006 or RC00036), generate basic and branched-chain amino acids, respectively. The modification module RM030 is used in the biosynthesis of glucosinolates, a class of plant secondary metabolites, for conversion to oxime followed by addition of thio-glucose moiety. Furthermore, the chain extension from 2-oxoadipate to 2-oxosuberate is followed by coenzyme B biosynthesis in methonogenic archaea.

Reactions:
* 2-Oxoadipate <=> L-2-Aminoadipate. L-2-Aminoadipate + 2-Oxoglutarate <=> 2-Oxoadipate + L-Glutamate (R01939, EC 2.6.1.39). Catalysed by 2-aminoadipate transaminase: NF865_06795.
* Pyruvate => Acetyl-CoA. 2 Reduced ferredoxin + Acetyl-CoA + CO2 + 2 H+ <=> 2 Oxidized ferredoxin + Pyruvate + CoA (R01196, EC 1.2.7.1). Catalysed by pyruvate ferredoxin oxidoreductase alpha subunit: porA (NF865_04245); pyruvate ferredoxin oxidoreductase beta subunit: porB (NF865_04240); pyruvate ferredoxin oxidoreductase delta subunit: porD (NF865_04250).
* 3-Methyl-2-oxobutanoic acid => 2-Methylpropanoyl-CoA. 3-Methyl-2-oxobutanoic acid + CoA + 2 Oxidized ferredoxin <=> 2-Methylpropanoyl-CoA + CO2 + 2 Reduced ferredoxin + H+ (R07160, EC 1.2.7.7). Catalysed by 2-oxoisovalerate ferredoxin oxidoreductase alpha subunit: porA (NF865_04260).
* 2-Oxobutanoate => Propanoyl-CoA. 2 Oxidized ferredoxin + 2-Oxobutanoate + CoA <=> 2 Reduced ferredoxin + Propanoyl-CoA + CO2 + 2 H+ (R01199, EC 1.2.7.1). Catalysed by pyruvate ferredoxin oxidoreductase alpha subunit: porA; pyruvate ferredoxin oxidoreductase beta subunit: porB; pyruvate ferredoxin oxidoreductase delta subunit: porD.
* (S)-3-Methyl-2-oxopentanoic acid => (S)-2-Methylbutanoyl-CoA. (S)-3-Methyl-2-oxopentanoic acid + CoA + 2 Oxidized ferredoxin <=> (S)-2-Methylbutanoyl-CoA + CO2 + 2 Reduced ferredoxin + H+ (R08567, EC 1.2.7.7). Catalysed by 2-oxoisovalerate ferredoxin oxidoreductase alpha subunit: porA.
* 4-Methyl-2-oxopentanoate => 3-Methylbutanoyl-CoA. 4-Methyl-2-oxopentanoate + CoA + 2 Oxidized ferredoxin <=> 3-Methylbutanoyl-CoA + CO2 + 2 Reduced ferredoxin + H+ (R08566, EC 1.2.7.7). Catalysed by 2-oxoisovalerate ferredoxin oxidoreductase alpha subunit: porA.
* L-Alanine <=> Pyruvate. L-Alanine + Glyoxylate <=> Pyruvate + Glycine (R00369, EC 2.6.1.-). Catalysed by 2-aminoadipate transaminase: NF865_06795.
